A KEGG organism pathway
Organism: Staphylococcus aureus subsp. aureus LGA251 (MRSA) (Prokaryotes > Bacteria > Bacilli > Staphylococcus)
Genes are placed on KEGG's reference pathway by orthology. The organism may not use every step.

## Reactions
* D-Glucose 1-phosphate => UDP-glucose. UTP + D-Glucose 1-phosphate <=> Diphosphate + UDP-glucose (R00289, EC 2.7.7.9). Catalysed by UTP--glucose-1-phosphate uridylyltransferase: gtaB (SARLGA251_22750).
* D-Glucose 1-phosphate <=> D-Glucose 6-phosphate (R08639, EC 5.4.2.2). Catalysed by phosphoglucomutase: SARLGA251_22720.
* D-Glucose => D-Glucose 6-phosphate. ATP + D-Glucose <=> ADP + D-Glucose 6-phosphate (R00299, EC 2.7.1.2). Catalysed by glucokinase: glkA (SARLGA251_14530).
* D-Glucose 6-phosphate <=> D-Fructose 6-phosphate (R00771, EC 5.3.1.9). Catalysed by glucose-6-phosphate isomerase: SARLGA251_08800.
* alpha,alpha'-Trehalose 6-phosphate => D-Glucose + D-Glucose 6-phosphate. H2O + alpha,alpha'-Trehalose 6-phosphate <=> D-Glucose + D-Glucose 6-phosphate (R00837, EC 3.2.1.93). Catalysed by trehalose-6-phosphate hydrolase: SARLGA251_04080.
* alpha,alpha-Trehalose => alpha,alpha'-Trehalose 6-phosphate. alpha,alpha-Trehalose + Protein N(pi)-phospho-L-histidine <=> alpha,alpha'-Trehalose 6-phosphate + Protein histidine (R02780, EC 2.7.1.201). Catalysed by sugar PTS system EIIA component: SARLGA251_13380; trehalose PTS system EIIBC or EIIBCA component: SARLGA251_04070.
* 6-Phospho-beta-D-glucosyl-(1,4)-D-glucose => D-Glucose 6-phosphate + D-Glucose. 6-Phospho-beta-D-glucosyl-(1,4)-D-glucose + H2O <=> D-Glucose + D-Glucose 6-phosphate (R00839, EC 3.2.1.86). Catalysed by 6-phospho-beta-glucosidase: bglA (SARLGA251_02310).
* Maltose => D-Glucose. Maltose + H2O <=> 2 D-Glucose (R00028, EC 3.2.1.20). Catalysed by alpha-glucosidase: malA (SARLGA251_14150).
* Maltose => Maltose 6'-phosphate. Protein N(pi)-phospho-L-histidine + Maltose <=> Protein histidine + Maltose 6'-phosphate (R04111, EC 2.7.1.208). Catalysed by alpha-glucoside PTS system EIICB component: SARLGA251_21060; sugar PTS system EIIA component: SARLGA251_13380; maltose/glucose PTS system EIICB component: SARLGA251_02060.
* Sucrose => D-Glucose + D-Fructose. Sucrose + H2O <=> D-Fructose + D-Glucose (R00801, EC 3.2.1.20, 3.2.1.26). Catalysed by alpha-glucosidase: malA; beta-fructofuranosidase: scrB (SARLGA251_18430).
* D-Fructose => D-Fructose 6-phosphate. ATP + D-Fructose <=> ADP + D-Fructose 6-phosphate (R00760, EC 2.7.1.4). Catalysed by fructokinase: SARLGA251_18420.
* Sucrose => Sucrose 6-phosphate. Sucrose + Protein N(pi)-phospho-L-histidine <=> Sucrose 6-phosphate + Protein histidine (R00811, EC 2.7.1.211). Catalysed by sucrose PTS system EIIBCA or EIIBC component: SARLGA251_01630, scrA (SARLGA251_21630).
* Sucrose 6-phosphate => D-Fructose + D-Glucose 6-phosphate. Sucrose 6-phosphate + H2O <=> D-Fructose + D-Glucose 6-phosphate (R03921, EC 3.2.1.26). Catalysed by beta-fructofuranosidase: scrB.

The pathway described above: Starch and sucrose metabolism - Staphylococcus aureus subsp. aureus LGA251 (MRSA)
KEGG pathway suf00500
Class: Metabolism > Carbohydrate metabolism
